# Metabolic pathways - Epargyreus clarus (part 1 of 7)
KEGG pathway eclr01100
Organism: Epargyreus clarus (Eukaryotes > Animals > Insects > Lepidoptera)
The steps and any description are KEGG's general ones. This genome's genes are matched to them by orthology.
Only part of this genome's gene assignments is listed here.
Class: Pathway map

beta-Oxidation (module M00087, complete in this genome)
Step 1: Palmitoyl-CoA <=> trans-Hexadec-2-enoyl-CoA. Palmitoyl-CoA + FAD <=> trans-Hexadec-2-enoyl-CoA + FADH2 (R01279, EC 1.3.3.6, 1.3.8.7, 1.3.8.9). Catalysed by acyl-CoA oxidase: 140755455; acyl-CoA dehydrogenase: Mcad (140743554); very long chain acyl-CoA dehydrogenase: Acadvl (140756518).
Step 2: trans-Hexadec-2-enoyl-CoA <=> (S)-3-Hydroxyhexadecanoyl-CoA. (S)-3-Hydroxyhexadecanoyl-CoA <=> trans-Hexadec-2-enoyl-CoA + H2O (R04738, EC 4.2.1.17). Catalysed by enoyl-CoA hydratase: Echs1 (140744518); enoyl-CoA hydratase / long-chain 3-hydroxyacyl-CoA dehydrogenase: Mtpalpha (140747967).
Step 3: (S)-3-Hydroxyhexadecanoyl-CoA <=> 3-Oxopalmitoyl-CoA. (S)-3-Hydroxyhexadecanoyl-CoA + NAD+ <=> 3-Oxopalmitoyl-CoA + NADH + H+ (R04737, EC 1.1.1.211, 1.1.1.35). Catalysed by 3-hydroxyacyl-CoA dehydrogenase: 3HCD (140753793); enoyl-CoA hydratase / long-chain 3-hydroxyacyl-CoA dehydrogenase: Mtpalpha.
Step 4: 3-Oxopalmitoyl-CoA <=> Tetradecanoyl-CoA + Acetyl-CoA. Tetradecanoyl-CoA + Acetyl-CoA <=> CoA + 3-Oxopalmitoyl-CoA (R03991, EC 2.3.1.16). Catalysed by acetyl-CoA acyltransferase 2: yip2 (140752283); acetyl-CoA acyltransferase: Mtpbeta (140756588).
Step 5: Tetradecanoyl-CoA <=> trans-Tetradec-2-enoyl-CoA. Tetradecanoyl-CoA + FAD <=> trans-Tetradec-2-enoyl-CoA + FADH2 (R03990, EC 1.3.3.6, 1.3.8.7, 1.3.8.9). Catalysed by acyl-CoA oxidase: 140755455; acyl-CoA dehydrogenase: Mcad; very long chain acyl-CoA dehydrogenase: Acadvl.
Step 6: trans-Tetradec-2-enoyl-CoA <=> (S)-3-Hydroxytetradecanoyl-CoA. (S)-3-Hydroxytetradecanoyl-CoA <=> trans-Tetradec-2-enoyl-CoA + H2O (R04740, EC 4.2.1.17). Catalysed by enoyl-CoA hydratase: Echs1; enoyl-CoA hydratase / long-chain 3-hydroxyacyl-CoA dehydrogenase: Mtpalpha.
Step 7: (S)-3-Hydroxytetradecanoyl-CoA <=> 3-Oxotetradecanoyl-CoA. (S)-3-Hydroxytetradecanoyl-CoA + NAD+ <=> 3-Oxotetradecanoyl-CoA + NADH (R04739, EC 1.1.1.211, 1.1.1.35). Catalysed by 3-hydroxyacyl-CoA dehydrogenase: 3HCD; enoyl-CoA hydratase / long-chain 3-hydroxyacyl-CoA dehydrogenase: Mtpalpha.
Step 8: 3-Oxotetradecanoyl-CoA <=> Lauroyl-CoA + Acetyl-CoA. Lauroyl-CoA + Acetyl-CoA <=> CoA + 3-Oxotetradecanoyl-CoA (R03858, EC 2.3.1.16). Catalysed by acetyl-CoA acyltransferase 2: yip2; acetyl-CoA acyltransferase: Mtpbeta.
Step 9: Lauroyl-CoA <=> 2-trans-Dodecenoyl-CoA. Lauroyl-CoA + FAD <=> 2-trans-Dodecenoyl-CoA + FADH2 (R03857, EC 1.3.3.6, 1.3.8.7). Catalysed by acyl-CoA oxidase: 140755455; acyl-CoA dehydrogenase: Mcad.
Step 10: 2-trans-Dodecenoyl-CoA <=> (S)-3-Hydroxydodecanoyl-CoA. (S)-3-Hydroxydodecanoyl-CoA <=> 2-trans-Dodecenoyl-CoA + H2O (R04170, EC 4.2.1.17). Catalysed by enoyl-CoA hydratase: Echs1; enoyl-CoA hydratase / long-chain 3-hydroxyacyl-CoA dehydrogenase: Mtpalpha.
Step 11: (S)-3-Hydroxydodecanoyl-CoA <=> 3-Oxododecanoyl-CoA. (S)-3-Hydroxydodecanoyl-CoA + NAD+ <=> 3-Oxododecanoyl-CoA + NADH + H+ (R04741, EC 1.1.1.211, 1.1.1.35). Catalysed by 3-hydroxyacyl-CoA dehydrogenase: 3HCD; enoyl-CoA hydratase / long-chain 3-hydroxyacyl-CoA dehydrogenase: Mtpalpha.
Step 12: 3-Oxododecanoyl-CoA <=> Decanoyl-CoA + Acetyl-CoA. Decanoyl-CoA + Acetyl-CoA <=> CoA + 3-Oxododecanoyl-CoA (R04742, EC 2.3.1.16). Catalysed by acetyl-CoA acyltransferase 2: yip2; acetyl-CoA acyltransferase: Mtpbeta.
Step 13: Decanoyl-CoA <=> trans-Dec-2-enoyl-CoA. Decanoyl-CoA + FAD <=> trans-Dec-2-enoyl-CoA + FADH2 (R04754, EC 1.3.3.6, 1.3.8.7). Catalysed by acyl-CoA oxidase: 140755455; acyl-CoA dehydrogenase: Mcad.
Step 14: trans-Dec-2-enoyl-CoA <=> (S)-Hydroxydecanoyl-CoA. (S)-Hydroxydecanoyl-CoA <=> trans-Dec-2-enoyl-CoA + H2O (R04744, EC 4.2.1.17). Catalysed by enoyl-CoA hydratase: Echs1; enoyl-CoA hydratase / long-chain 3-hydroxyacyl-CoA dehydrogenase: Mtpalpha.
Step 15: (S)-Hydroxydecanoyl-CoA <=> 3-Oxodecanoyl-CoA. (S)-Hydroxydecanoyl-CoA + NAD+ <=> 3-Oxodecanoyl-CoA + NADH + H+ (R04743, EC 1.1.1.211, 1.1.1.35). Catalysed by 3-hydroxyacyl-CoA dehydrogenase: 3HCD; enoyl-CoA hydratase / long-chain 3-hydroxyacyl-CoA dehydrogenase: Mtpalpha.
Step 16: 3-Oxodecanoyl-CoA <=> Octanoyl-CoA + Acetyl-CoA. Octanoyl-CoA + Acetyl-CoA <=> CoA + 3-Oxodecanoyl-CoA (R03778, EC 2.3.1.16). Catalysed by acetyl-CoA acyltransferase 2: yip2; acetyl-CoA acyltransferase: Mtpbeta.
Step 17: Octanoyl-CoA <=> trans-Oct-2-enoyl-CoA. Octanoyl-CoA + FAD <=> trans-Oct-2-enoyl-CoA + FADH2 (R03777, EC 1.3.3.6, 1.3.8.7). Catalysed by acyl-CoA oxidase: 140755455; acyl-CoA dehydrogenase: Mcad.
Step 18: trans-Oct-2-enoyl-CoA <=> (S)-3-Hydroxyoctanoyl-CoA. (S)-3-Hydroxyoctanoyl-CoA <=> trans-Oct-2-enoyl-CoA + H2O (R04746, EC 4.2.1.17). Catalysed by enoyl-CoA hydratase: Echs1; enoyl-CoA hydratase / long-chain 3-hydroxyacyl-CoA dehydrogenase: Mtpalpha.
Step 19: (S)-3-Hydroxyoctanoyl-CoA <=> 3-Oxooctanoyl-CoA. (S)-3-Hydroxyoctanoyl-CoA + NAD+ <=> 3-Oxooctanoyl-CoA + NADH + H+ (R04745, EC 1.1.1.211, 1.1.1.35). Catalysed by 3-hydroxyacyl-CoA dehydrogenase: 3HCD; enoyl-CoA hydratase / long-chain 3-hydroxyacyl-CoA dehydrogenase: Mtpalpha.
Step 20: 3-Oxooctanoyl-CoA <=> Hexanoyl-CoA + Acetyl-CoA. Hexanoyl-CoA + Acetyl-CoA <=> CoA + 3-Oxooctanoyl-CoA (R04747, EC 2.3.1.16). Catalysed by acetyl-CoA acyltransferase 2: yip2; acetyl-CoA acyltransferase: Mtpbeta.
Step 21: Hexanoyl-CoA <=> trans-Hex-2-enoyl-CoA. Hexanoyl-CoA + FAD <=> trans-Hex-2-enoyl-CoA + FADH2 (R04751, EC 1.3.3.6, 1.3.8.1, 1.3.8.5, 1.3.8.7). Catalysed by acyl-CoA oxidase: 140755455; butyryl-CoA dehydrogenase: Arc42 (140746344); acyl-CoA dehydrogenase: Mcad; short-chain 2-methylacyl-CoA dehydrogenase: Acade (140744752).
Step 22: trans-Hex-2-enoyl-CoA <=> (S)-Hydroxyhexanoyl-CoA. (S)-Hydroxyhexanoyl-CoA <=> trans-Hex-2-enoyl-CoA + H2O (R04749, EC 4.2.1.17). Catalysed by enoyl-CoA hydratase: Echs1; enoyl-CoA hydratase / long-chain 3-hydroxyacyl-CoA dehydrogenase: Mtpalpha.
Step 23: (S)-Hydroxyhexanoyl-CoA <=> 3-Oxohexanoyl-CoA. (S)-Hydroxyhexanoyl-CoA + NAD+ <=> 3-Oxohexanoyl-CoA + NADH + H+ (R04748, EC 1.1.1.211, 1.1.1.35). Catalysed by 3-hydroxyacyl-CoA dehydrogenase: 3HCD; enoyl-CoA hydratase / long-chain 3-hydroxyacyl-CoA dehydrogenase: Mtpalpha.
Step 24: 3-Oxohexanoyl-CoA <=> Butanoyl-CoA + Acetyl-CoA. Acetyl-CoA + Butanoyl-CoA <=> CoA + 3-Oxohexanoyl-CoA (R01177, EC 2.3.1.16, 2.3.1.9). Catalysed by acetyl-CoA C-acetyltransferase: Acat1 (140744982); acetyl-CoA acyltransferase 2: yip2; acetyl-CoA acyltransferase: Mtpbeta.
Step 25: Butanoyl-CoA <=> Crotonoyl-CoA. Butanoyl-CoA + FAD <=> FADH2 + Crotonoyl-CoA (R01175, EC 1.3.3.6, 1.3.8.1, 1.3.8.7). Catalysed by acyl-CoA oxidase: 140755455; butyryl-CoA dehydrogenase: Arc42; acyl-CoA dehydrogenase: Mcad; short-chain 2-methylacyl-CoA dehydrogenase: Acade.
Step 26: Crotonoyl-CoA <=> (S)-3-Hydroxybutanoyl-CoA. (S)-3-Hydroxybutanoyl-CoA <=> Crotonoyl-CoA + H2O (R03026, EC 4.2.1.17). Catalysed by enoyl-CoA hydratase: Echs1; enoyl-CoA hydratase / long-chain 3-hydroxyacyl-CoA dehydrogenase: Mtpalpha.
Step 27: (S)-3-Hydroxybutanoyl-CoA <=> Acetoacetyl-CoA. (S)-3-Hydroxybutanoyl-CoA + NAD+ <=> Acetoacetyl-CoA + NADH + H+ (R01975, EC 1.1.1.35). Catalysed by 3-hydroxyacyl-CoA dehydrogenase: 3HCD.
Step 28: Acetoacetyl-CoA <=> Acetyl-CoA. 2 Acetyl-CoA <=> CoA + Acetoacetyl-CoA (R00238, EC 2.3.1.16, 2.3.1.9). Catalysed by acetyl-CoA C-acetyltransferase: Acat1; acetyl-CoA acyltransferase 2: yip2; acetyl-CoA acyltransferase: Mtpbeta.

N-glycan precursor biosynthesis (module M00055, complete in this genome)
Step 1: Dolichyl phosphate <=> N-Acetyl-D-glucosaminyldiphosphodolichol. Reaction R05969.
Step 2: N-Acetyl-D-glucosaminyldiphosphodolichol <=> N,N'-Chitobiosyldiphosphodolichol. UDP-N-acetyl-D-glucosamine + N-Acetyl-D-glucosaminyldiphosphodolichol <=> UDP + N,N'-Chitobiosyldiphosphodolichol (R05970, EC 2.4.1.141). Catalysed by beta-1,4-N-acetylglucosaminyltransferase: Alg13 (140745035); beta-1,4-N-acetylglucosaminyltransferase: Alg14 (140744289).
Step 3: N,N'-Chitobiosyldiphosphodolichol <=> (GlcNAc)2 (Man)1 (PP-Dol)1. GDP-D-mannose + N,N'-Chitobiosyldiphosphodolichol <=> GDP + G00003 (R05972, EC 2.4.1.142). Catalysed by beta-1,4-mannosyltransferase: Alg1 (140755906).
Step 4: (GlcNAc)2 (Man)1 (PP-Dol)1 <=> (GlcNAc)2 (Man)2 (PP-Dol)1. GDP-D-mannose + G00003 <=> GDP + G00004 (R05973, EC 2.4.1.132). Catalysed by alpha-1,3/alpha-1,6-mannosyltransferase: Alg2 (140745504).
Step 5: (GlcNAc)2 (Man)2 (PP-Dol)1 <=> (GlcNAc)2 (Man)3 (PP-Dol)1. GDP-D-mannose + G00004 <=> GDP + G00005 (R06238, EC 2.4.1.257). Catalysed by alpha-1,3/alpha-1,6-mannosyltransferase: Alg2.
Step 6: (GlcNAc)2 (Man)3 (PP-Dol)1 <=> (GlcNAc)2 (Man)4 (PP-Dol)1. G00005 + GDP-D-mannose <=> G10526 + GDP (R06127, EC 2.4.1.131). Catalysed by alpha-1,2-mannosyltransferase: Alg11 (140754265).
Step 7: (GlcNAc)2 (Man)4 (PP-Dol)1 <=> (GlcNAc)2 (Man)5 (PP-Dol)1. G10526 + GDP-D-mannose <=> G00006 + GDP (R06128, EC 2.4.1.131). Catalysed by alpha-1,2-mannosyltransferase: Alg11.
Step 8: (GlcNAc)2 (Man)5 (PP-Dol)1 <=> (GlcNAc)2 (Man)6 (PP-Dol)1. Dolichyl phosphate D-mannose + G00006 <=> Dolichyl phosphate + G10595 (R06258, EC 2.4.1.258). Catalysed by alpha-1,3-mannosyltransferase: Alg3 (140747348).
Step 9: (GlcNAc)2 (Man)6 (PP-Dol)1 <=> (GlcNAc)2 (Man)7 (PP-Dol)1. Dolichyl phosphate D-mannose + G10595 <=> Dolichyl phosphate + G10596 (R06259, EC 2.4.1.259). Catalysed by alpha-1,2-mannosyltransferase: Alg9 (140747169).
Step 10: (GlcNAc)2 (Man)7 (PP-Dol)1 <=> (GlcNAc)2 (Man)8 (PP-Dol)1. Dolichyl phosphate D-mannose + G10596 <=> Dolichyl phosphate + G10597 (R06260, EC 2.4.1.260). Catalysed by alpha-1,6-mannosyltransferase: Alg12 (140742875).
Step 11: (GlcNAc)2 (Man)8 (PP-Dol)1 <=> (GlcNAc)2 (Man)9 (PP-Dol)1. Dolichyl phosphate D-mannose + G10597 <=> Dolichyl phosphate + G00007 (R06261, EC 2.4.1.261). Catalysed by alpha-1,2-mannosyltransferase: Alg9.
Step 12: From the substrate of step 1: Dolichyl phosphate <=> Dolichyl beta-D-glucosyl phosphate. UDP-glucose + Dolichyl phosphate <=> UDP + Dolichyl beta-D-glucosyl phosphate (R01005, EC 2.4.1.117). Catalysed by dolichyl-phosphate beta-glucosyltransferase: wol (140752008).
Step 13: Dolichyl beta-D-glucosyl phosphate + (GlcNAc)2 (Man)9 (PP-Dol)1 <=> (Glc)1 (GlcNAc)2 (Man)9 (PP-Dol)1. Dolichyl D-glucosyl phosphate + G00007 <=> Dolichyl phosphate + G10598 (R06262, EC 2.4.1.267). Catalysed by alpha-1,3-glucosyltransferase: gny (140750064).
Step 14: (Glc)1 (GlcNAc)2 (Man)9 (PP-Dol)1 <=> (Glc)2 (GlcNAc)2 (Man)9 (PP-Dol)1. Dolichyl D-glucosyl phosphate + G10598 <=> Dolichyl phosphate + G10599 (R06263, EC 2.4.1.265). Catalysed by alpha-1,3-glucosyltransferase: xit (140751689).
Step 15: (Glc)2 (GlcNAc)2 (Man)9 (PP-Dol)1 <=> (Glc)3 (GlcNAc)2 (Man)9 (PP-Dol)1. Dolichyl D-glucosyl phosphate + G10599 <=> Dolichyl phosphate + G00008 (R06264, EC 2.4.1.256). Catalysed by alpha-1,2-glucosyltransferase: Alg10 (140752741).

Fatty acid biosynthesis, elongation (module M00083, complete in this genome)
Step 1: Acetyl-[acyl-carrier protein] + Malonyl-[acyl-carrier protein] <=> Acetoacetyl-[acp]. Acetyl-[acyl-carrier protein] + Malonyl-[acyl-carrier protein] <=> Acetoacetyl-[acp] + CO2 + Acyl-carrier protein (R04355, EC 2.3.1.179). Catalysed by 3-oxoacyl-[acyl-carrier-protein] synthase II: 140752952.
Step 2: Acetoacetyl-[acp] <=> (3R)-3-Hydroxybutanoyl-[acyl-carrier protein]. Reaction R04533.
Step 3: (3R)-3-Hydroxybutanoyl-[acyl-carrier protein] <=> But-2-enoyl-[acyl-carrier protein]. (3R)-3-Hydroxybutanoyl-[acyl-carrier protein] <=> But-2-enoyl-[acyl-carrier protein] + H2O (R04428, EC 4.2.1.-). Catalysed by 3-hydroxyacyl-thioester dehydratase, animal type: 140747336.
Step 4: But-2-enoyl-[acyl-carrier protein] <=> Butyryl-[acp]. Reaction R04429 or R04430.
Step 5: Butyryl-[acp] + Malonyl-[acyl-carrier protein] <=> 3-Oxohexanoyl-[acp]. Butyryl-[acp] + Malonyl-[acyl-carrier protein] <=> 3-Oxohexanoyl-[acp] + CO2 + Acyl-carrier protein (R04952, EC 2.3.1.179). Catalysed by 3-oxoacyl-[acyl-carrier-protein] synthase II: 140752952.
Step 6: 3-Oxohexanoyl-[acp] <=> (3R)-3-Hydroxyhexanoyl-[acyl-carrier protein]. Reaction R04953.
Step 7: (3R)-3-Hydroxyhexanoyl-[acyl-carrier protein] <=> trans-Hex-2-enoyl-[acp]. (3R)-3-Hydroxyhexanoyl-[acyl-carrier protein] <=> trans-Hex-2-enoyl-[acp] + H2O (R04954, EC 4.2.1.-). Catalysed by 3-hydroxyacyl-thioester dehydratase, animal type: 140747336.
Step 8: trans-Hex-2-enoyl-[acp] <=> Hexanoyl-[acp]. Reaction R04955 or R04956.
Step 9: Hexanoyl-[acp] + Malonyl-[acyl-carrier protein] <=> 3-Oxooctanoyl-[acp]. Hexanoyl-[acp] + Malonyl-[acyl-carrier protein] <=> 3-Oxooctanoyl-[acp] + CO2 + Acyl-carrier protein (R04957, EC 2.3.1.179). Catalysed by 3-oxoacyl-[acyl-carrier-protein] synthase II: 140752952.
Step 10: 3-Oxooctanoyl-[acp] <=> (3R)-3-Hydroxyoctanoyl-[acyl-carrier protein]. Reaction R04536.
Step 11: (3R)-3-Hydroxyoctanoyl-[acyl-carrier protein] <=> trans-Oct-2-enoyl-[acp]. (3R)-3-Hydroxyoctanoyl-[acyl-carrier protein] <=> trans-Oct-2-enoyl-[acp] + H2O (R04537, EC 4.2.1.-). Catalysed by 3-hydroxyacyl-thioester dehydratase, animal type: 140747336.
Step 12: trans-Oct-2-enoyl-[acp] <=> Octanoyl-[acp]. Reaction R04958 or R04959.
Step 13: Octanoyl-[acp] + Malonyl-[acyl-carrier protein] <=> 3-Oxodecanoyl-[acp]. Octanoyl-[acp] + Malonyl-[acyl-carrier protein] <=> 3-Oxodecanoyl-[acp] + CO2 + Acyl-carrier protein (R04960, EC 2.3.1.179). Catalysed by 3-oxoacyl-[acyl-carrier-protein] synthase II: 140752952.
Step 14: 3-Oxodecanoyl-[acp] <=> (3R)-3-Hydroxydecanoyl-[acyl-carrier protein]. Reaction R04534.
Step 15: (3R)-3-Hydroxydecanoyl-[acyl-carrier protein] <=> trans-Dec-2-enoyl-[acp]. (3R)-3-Hydroxydecanoyl-[acyl-carrier protein] <=> trans-Dec-2-enoyl-[acp] + H2O (R04535, EC 4.2.1.-). Catalysed by 3-hydroxyacyl-thioester dehydratase, animal type: 140747336.
Step 16: trans-Dec-2-enoyl-[acp] <=> Decanoyl-[acp]. Reaction R04961 or R04962.
Step 17: Decanoyl-[acp] + Malonyl-[acyl-carrier protein] <=> 3-Oxododecanoyl-[acp]. Decanoyl-[acp] + Malonyl-[acyl-carrier protein] <=> 3-Oxododecanoyl-[acp] + CO2 + Acyl-carrier protein (R04963, EC 2.3.1.179). Catalysed by 3-oxoacyl-[acyl-carrier-protein] synthase II: 140752952.
Step 18: 3-Oxododecanoyl-[acp] <=> (3R)-3-Hydroxydodecanoyl-[acyl-carrier protein]. Reaction R04964.
Step 19: (3R)-3-Hydroxydodecanoyl-[acyl-carrier protein] <=> trans-Dodec-2-enoyl-[acp]. (3R)-3-Hydroxydodecanoyl-[acyl-carrier protein] <=> trans-Dodec-2-enoyl-[acp] + H2O (R04965, EC 4.2.1.-). Catalysed by 3-hydroxyacyl-thioester dehydratase, animal type: 140747336.
Step 20: trans-Dodec-2-enoyl-[acp] <=> Dodecanoyl-[acyl-carrier protein]. Reaction R04724 or R04725.
Step 21: Dodecanoyl-[acyl-carrier protein] + Malonyl-[acyl-carrier protein] <=> 3-Oxotetradecanoyl-[acp]. Dodecanoyl-[acyl-carrier protein] + Malonyl-[acyl-carrier protein] <=> 3-Oxotetradecanoyl-[acp] + CO2 + Acyl-carrier protein (R04726, EC 2.3.1.179). Catalysed by 3-oxoacyl-[acyl-carrier-protein] synthase II: 140752952.
Step 22: 3-Oxotetradecanoyl-[acp] <=> (3R)-3-Hydroxytetradecanoyl-[acyl-carrier protein]. Reaction R04566.
Step 23: (3R)-3-Hydroxytetradecanoyl-[acyl-carrier protein] <=> trans-Tetradec-2-enoyl-[acp]. (3R)-3-Hydroxytetradecanoyl-[acyl-carrier protein] <=> trans-Tetradec-2-enoyl-[acp] + H2O (R04568, EC 4.2.1.-). Catalysed by 3-hydroxyacyl-thioester dehydratase, animal type: 140747336.
Step 24: trans-Tetradec-2-enoyl-[acp] <=> Tetradecanoyl-[acp]. Reaction R04966 or R04967.
Step 25: Tetradecanoyl-[acp] + Malonyl-[acyl-carrier protein] <=> 3-Oxohexadecanoyl-[acp]. Tetradecanoyl-[acp] + Malonyl-[acyl-carrier protein] <=> 3-Oxohexadecanoyl-[acp] + CO2 + Acyl-carrier protein (R04968, EC 2.3.1.179). Catalysed by 3-oxoacyl-[acyl-carrier-protein] synthase II: 140752952.
Step 26: 3-Oxohexadecanoyl-[acp] <=> (3R)-3-Hydroxypalmitoyl-[acyl-carrier protein]. Reaction R04543.
Step 27: (3R)-3-Hydroxypalmitoyl-[acyl-carrier protein] <=> trans-Hexadec-2-enoyl-[acp]. (3R)-3-Hydroxypalmitoyl-[acyl-carrier protein] <=> trans-Hexadec-2-enoyl-[acp] + H2O (R04544, EC 4.2.1.-). Catalysed by 3-hydroxyacyl-thioester dehydratase, animal type: 140747336.
Step 28: trans-Hexadec-2-enoyl-[acp] <=> Hexadecanoyl-[acp]. Reaction R04969 or R04970.

De novo purine biosynthesis, PRPP + glutamine => IMP (module M00048, complete in this genome)
Step 1: 5-Phospho-alpha-D-ribose 1-diphosphate + L-Glutamine <=> 5-Phosphoribosylamine. 5-Phosphoribosylamine + Diphosphate + L-Glutamate <=> L-Glutamine + 5-Phospho-alpha-D-ribose 1-diphosphate + H2O (R01072, EC 2.4.2.14). Catalysed by amidophosphoribosyltransferase: 140746989.
Step 2: 5-Phosphoribosylamine <=> 5'-Phosphoribosylglycinamide. ATP + 5-Phosphoribosylamine + Glycine <=> ADP + Orthophosphate + 5'-Phosphoribosylglycinamide (R04144, EC 6.3.4.13). Catalysed by phosphoribosylamine--glycine ligase / phosphoribosylglycinamide formyltransferase / phosphoribosylformylglycinamidine cyclo-ligase: Gart (140757254).
Step 3: 5'-Phosphoribosylglycinamide <=> 5'-Phosphoribosyl-N-formylglycinamide. 10-Formyltetrahydrofolate + 5'-Phosphoribosylglycinamide <=> Tetrahydrofolate + 5'-Phosphoribosyl-N-formylglycinamide (R04325, EC 2.1.2.2). Catalysed by phosphoribosylamine--glycine ligase / phosphoribosylglycinamide formyltransferase / phosphoribosylformylglycinamidine cyclo-ligase: Gart.
Step 4: 5'-Phosphoribosyl-N-formylglycinamide <=> 2-(Formamido)-N1-(5'-phosphoribosyl)acetamidine. ATP + 5'-Phosphoribosyl-N-formylglycinamide + L-Glutamine + H2O <=> ADP + Orthophosphate + 2-(Formamido)-N1-(5'-phosphoribosyl)acetamidine + L-Glutamate (R04463, EC 6.3.5.3). Catalysed by phosphoribosylformylglycinamidine synthase: Pfas (140750602).
Step 5: 2-(Formamido)-N1-(5'-phosphoribosyl)acetamidine <=> Aminoimidazole ribotide. ATP + 2-(Formamido)-N1-(5'-phosphoribosyl)acetamidine <=> ADP + Orthophosphate + Aminoimidazole ribotide (R04208, EC 6.3.3.1). Catalysed by phosphoribosylamine--glycine ligase / phosphoribosylglycinamide formyltransferase / phosphoribosylformylglycinamidine cyclo-ligase: Gart.
Step 6: Aminoimidazole ribotide <=> 5-Carboxyamino-1-(5-phospho-D-ribosyl)imidazole. Reaction R07404.
Step 7: 5-Carboxyamino-1-(5-phospho-D-ribosyl)imidazole <=> 1-(5-Phospho-D-ribosyl)-5-amino-4-imidazolecarboxylate. Reaction R07405.
Alternative to steps 6-7: Aminoimidazole ribotide <=> 1-(5-Phospho-D-ribosyl)-5-amino-4-imidazolecarboxylate. 1-(5-Phospho-D-ribosyl)-5-amino-4-imidazolecarboxylate <=> Aminoimidazole ribotide + CO2 (R04209, EC 4.1.1.21). Catalysed by phosphoribosylaminoimidazole carboxylase / phosphoribosylaminoimidazole-succinocarboxamide synthase: Paics (140746991).
Step 8: 1-(5-Phospho-D-ribosyl)-5-amino-4-imidazolecarboxylate <=> 1-(5'-Phosphoribosyl)-5-amino-4-(N-succinocarboxamide)-imidazole. ATP + 1-(5-Phospho-D-ribosyl)-5-amino-4-imidazolecarboxylate + L-Aspartate <=> ADP + Orthophosphate + 1-(5'-Phosphoribosyl)-5-amino-4-(N-succinocarboxamide)-imidazole (R04591, EC 6.3.2.6). Catalysed by phosphoribosylaminoimidazole carboxylase / phosphoribosylaminoimidazole-succinocarboxamide synthase: Paics.
Step 9: 1-(5'-Phosphoribosyl)-5-amino-4-(N-succinocarboxamide)-imidazole <=> 1-(5'-Phosphoribosyl)-5-amino-4-imidazolecarboxamide. 1-(5'-Phosphoribosyl)-5-amino-4-(N-succinocarboxamide)-imidazole <=> Fumarate + 1-(5'-Phosphoribosyl)-5-amino-4-imidazolecarboxamide (R04559, EC 4.3.2.2). Catalysed by adenylosuccinate lyase: Adsl (140744153).
Step 10: 1-(5'-Phosphoribosyl)-5-amino-4-imidazolecarboxamide <=> 1-(5'-Phosphoribosyl)-5-formamido-4-imidazolecarboxamide. 10-Formyltetrahydrofolate + 1-(5'-Phosphoribosyl)-5-amino-4-imidazolecarboxamide <=> Tetrahydrofolate + 1-(5'-Phosphoribosyl)-5-formamido-4-imidazolecarboxamide (R04560, EC 2.1.2.3). Catalysed by phosphoribosylaminoimidazolecarboxamide formyltransferase / IMP cyclohydrolase: 140749997.
Step 11: 1-(5'-Phosphoribosyl)-5-formamido-4-imidazolecarboxamide <=> IMP. IMP + H2O <=> 1-(5'-Phosphoribosyl)-5-formamido-4-imidazolecarboxamide (R01127, EC 3.5.4.10). Catalysed by phosphoribosylaminoimidazolecarboxamide formyltransferase / IMP cyclohydrolase: 140749997.

Glycolysis (Embden-Meyerhof pathway), glucose => pyruvate (module M00001, complete in this genome)
Step 1: alpha-D-Glucose <=> alpha-D-Glucose 6-phosphate. ATP + alpha-D-Glucose <=> ADP + alpha-D-Glucose 6-phosphate (R01786, EC 2.7.1.1). Catalysed by hexokinase: Hex-A (140744877), 140754804. Alternatively: alpha-D-Glucose + ADP <=> alpha-D-Glucose 6-phosphate + AMP (R09085, EC 2.7.1.147). Catalysed by ADP-dependent glucokinase: 140751776.
Step 2: alpha-D-Glucose 6-phosphate <=> D-Fructose 6-phosphate (R13199, EC 5.3.1.9). Catalysed by glucose-6-phosphate isomerase: Pgi (140756656).
Step 3: D-Fructose 6-phosphate <=> D-Fructose 1,6-bisphosphate. ATP + D-Fructose 6-phosphate <=> ADP + D-Fructose 1,6-bisphosphate (R00756, EC 2.7.1.11). Catalysed by 6-phosphofructokinase 1: Pfk (140752943).
Step 4: D-Fructose 1,6-bisphosphate <=> Glycerone phosphate + D-Glyceraldehyde 3-phosphate (R01068, EC 4.1.2.13). Catalysed by fructose-bisphosphate aldolase, class I: Ald1 (140746128).
Step 5: Glycerone phosphate <=> D-Glyceraldehyde 3-phosphate. D-Glyceraldehyde 3-phosphate <=> Glycerone phosphate (R01015, EC 5.3.1.1). Catalysed by triosephosphate isomerase (TIM): Tpi (140743310).
Step 6: D-Glyceraldehyde 3-phosphate <=> 3-Phospho-D-glyceroyl phosphate. D-Glyceraldehyde 3-phosphate + Orthophosphate + NAD+ <=> 3-Phospho-D-glyceroyl phosphate + NADH + H+ (R01061, EC 1.2.1.12). Catalysed by glyceraldehyde 3-phosphate dehydrogenase (phosphorylating): 140753720.
Step 7: 3-Phospho-D-glyceroyl phosphate <=> 3-Phospho-D-glycerate. ATP + 3-Phospho-D-glycerate <=> ADP + 3-Phospho-D-glyceroyl phosphate (R01512, EC 2.7.2.3). Catalysed by phosphoglycerate kinase: Pgk (140746914).
Step 8: 3-Phospho-D-glycerate <=> 2-Phospho-D-glycerate. 2-Phospho-D-glycerate <=> 3-Phospho-D-glycerate (R01518, EC 5.4.2.11). Catalysed by 2,3-bisphosphoglycerate-dependent phosphoglycerate mutase: Pglym (140746401).
Step 9: 2-Phospho-D-glycerate <=> Phosphoenolpyruvate. Reaction R00658.
Step 10: Phosphoenolpyruvate <=> Pyruvate. Reaction R00200.

Deoxyribonucleotide biosynthesis, ADP/GDP/CDP/UDP => dATP/dGTP/dCTP/dUTP (module M00053, complete in this genome)
Step 1: ADP <=> dADP. dADP + Thioredoxin disulfide + H2O <=> Thioredoxin + ADP (R02017, EC 1.17.4.1). Catalysed by ribonucleoside-diphosphate reductase subunit M1: RnrL (140749474); ribonucleoside-diphosphate reductase subunit M2: RnrS (140755890).
Step 2: dADP <=> dATP. ATP + dADP <=> ADP + dATP (R01137, EC 2.7.4.6). Catalysed by nucleoside-diphosphate kinase: awd (140746844), 140750819, nmdyn-D7 (140750833), 140754042.
Step 3: New starting compound: GDP <=> dGDP. dGDP + Thioredoxin disulfide + H2O <=> GDP + Thioredoxin (R02019, EC 1.17.4.1). Catalysed by ribonucleoside-diphosphate reductase subunit M1: RnrL; ribonucleoside-diphosphate reductase subunit M2: RnrS.
Step 4: dGDP <=> dGTP. ATP + dGDP <=> ADP + dGTP (R01857, EC 2.7.4.6). Catalysed by nucleoside-diphosphate kinase: awd, 140750819, nmdyn-D7, 140754042.
Step 5: New starting compound: CDP <=> dCDP. dCDP + Thioredoxin disulfide + H2O <=> Thioredoxin + CDP (R02024, EC 1.17.4.1). Catalysed by ribonucleoside-diphosphate reductase subunit M1: RnrL; ribonucleoside-diphosphate reductase subunit M2: RnrS.
Step 6: dCDP <=> dCTP. ATP + dCDP <=> ADP + dCTP (R02326, EC 2.7.4.6). Catalysed by nucleoside-diphosphate kinase: awd, 140750819, nmdyn-D7, 140754042.
Step 7: New starting compound: UDP <=> dUDP. dUDP + Thioredoxin disulfide + H2O <=> Thioredoxin + UDP (R02018, EC 1.17.4.1). Catalysed by ribonucleoside-diphosphate reductase subunit M1: RnrL; ribonucleoside-diphosphate reductase subunit M2: RnrS.
Step 8: dUDP <=> dUTP. ATP + dUDP <=> ADP + dUTP (R02331, EC 2.7.4.6). Catalysed by nucleoside-diphosphate kinase: awd, 140750819, nmdyn-D7, 140754042.

Leucine degradation, leucine => acetoacetate + acetyl-CoA (module M00036, complete in this genome)
Step 1: L-Leucine <=> 4-Methyl-2-oxopentanoate. L-Leucine + 2-Oxoglutarate <=> 4-Methyl-2-oxopentanoate + L-Glutamate (R01090, EC 2.6.1.42). Catalysed by branched-chain amino acid aminotransferase: Bcat (140751919).
Step 2: 4-Methyl-2-oxopentanoate + Enzyme N6-(lipoyl)lysine => [Dihydrolipoyllysine-residue (2-methylpropanoyl)transferase] S-(3-methylbutanoyl)dihydrolipoyllysine. 4-Methyl-2-oxopentanoate + Thiamin diphosphate <=> 3-Methyl-1-hydroxybutyl-ThPP + CO2 (R07601, EC 1.2.4.4). Catalysed by 2-oxoisovalerate dehydrogenase E1 component subunit alpha: BckdhA (140744702); 2-oxoisovalerate dehydrogenase E1 component subunit beta: BckdhB (140750348). Then: 3-Methyl-1-hydroxybutyl-ThPP + Enzyme N6-(lipoyl)lysine <=> [Dihydrolipoyllysine-residue (2-methylpropanoyl)transferase] S-(3-methylbutanoyl)dihydrolipoyllysine + Thiamin diphosphate (R07602, EC 1.2.4.4). Catalysed by 2-oxoisovalerate dehydrogenase E1 component subunit alpha: BckdhA; 2-oxoisovalerate dehydrogenase E1 component subunit beta: BckdhB.
Step 3: [Dihydrolipoyllysine-residue (2-methylpropanoyl)transferase] S-(3-methylbutanoyl)dihydrolipoyllysine <=> 3-Methylbutanoyl-CoA + Enzyme N6-(dihydrolipoyl)lysine. 3-Methylbutanoyl-CoA + Enzyme N6-(dihydrolipoyl)lysine <=> CoA + [Dihydrolipoyllysine-residue (2-methylpropanoyl)transferase] S-(3-methylbutanoyl)dihydrolipoyllysine (R04097, EC 2.3.1.168). Catalysed by 2-oxoisovalerate dehydrogenase E2 component (dihydrolipoyl transacylase): Dbct (140750970).
Step 4: Enzyme N6-(dihydrolipoyl)lysine <=> Enzyme N6-(lipoyl)lysine. Enzyme N6-(dihydrolipoyl)lysine + NAD+ <=> Enzyme N6-(lipoyl)lysine + NADH + H+ (R07618, EC 1.8.1.4). Catalysed by dihydrolipoyl dehydrogenase: DLDH (140750989).
Step 5: From the product of step 3: 3-Methylbutanoyl-CoA <=> 3-Methylcrotonyl-CoA. 3-Methylbutanoyl-CoA + FAD <=> 3-Methylcrotonyl-CoA + FADH2 (R04095, EC 1.3.8.7). Catalysed by acyl-CoA dehydrogenase: Mcad.
Step 6: 3-Methylcrotonyl-CoA <=> 3-Methylglutaconyl-CoA. Reaction R04138.
Step 7: 3-Methylglutaconyl-CoA <=> (S)-3-Hydroxy-3-methylglutaryl-CoA. (S)-3-Hydroxy-3-methylglutaryl-CoA <=> 3-Methylglutaconyl-CoA + H2O (R02085, EC 4.2.1.18). Catalysed by methylglutaconyl-CoA hydratase: 140744587.
Step 8: (S)-3-Hydroxy-3-methylglutaryl-CoA <=> Acetoacetate. (S)-3-Hydroxy-3-methylglutaryl-CoA <=> Acetyl-CoA + Acetoacetate (R01360, EC 4.1.3.4). Catalysed by hydroxymethylglutaryl-CoA lyase: Hmgc (140753856).

Gluconeogenesis, oxaloacetate => fructose-6P (module M00003, complete in this genome)
Step 1: Oxaloacetate <=> Phosphoenolpyruvate. GTP + Oxaloacetate <=> GDP + Phosphoenolpyruvate + CO2 (R00431, EC 4.1.1.32). Catalysed by phosphoenolpyruvate carboxykinase (GTP): 140756369. Alternatively: ITP + Oxaloacetate <=> IDP + Phosphoenolpyruvate + CO2 (R00726, EC 4.1.1.32). Catalysed by phosphoenolpyruvate carboxykinase (GTP): 140756369.
Step 2: Phosphoenolpyruvate <=> 2-Phospho-D-glycerate. Reaction R00658.
Step 3: 2-Phospho-D-glycerate <=> 3-Phospho-D-glycerate. Reaction R01518 (Pglym), as in step 8 of module M00001.
Step 4: 3-Phospho-D-glycerate <=> 3-Phospho-D-glyceroyl phosphate. Reaction R01512 (Pgk), as in step 7 of module M00001.
Step 5: 3-Phospho-D-glyceroyl phosphate <=> D-Glyceraldehyde 3-phosphate. Reaction R01061 (140753720), as in step 6 of module M00001.
Step 6: D-Glyceraldehyde 3-phosphate <=> Glycerone phosphate. Reaction R01015 (Tpi), as in step 5 of module M00001.
Step 7: Glycerone phosphate + D-Glyceraldehyde 3-phosphate <=> D-Fructose 1,6-bisphosphate. Reaction R01068 (Ald1), as in step 4 of module M00001.
Step 8: D-Fructose 1,6-bisphosphate <=> D-Fructose 6-phosphate. D-Fructose 1,6-bisphosphate + H2O <=> D-Fructose 6-phosphate + Orthophosphate (R00762, EC 3.1.3.11). Catalysed by fructose-1,6-bisphosphatase I: fbp (140749062).

Malonate semialdehyde pathway, propanoyl-CoA => acetyl-CoA (module M00013, complete in this genome)
Step 1: Propanoyl-CoA <=> Propenoyl-CoA. Electron-transferring flavoprotein + Propanoyl-CoA <=> Reduced electron-transferring flavoprotein + Propenoyl-CoA (R04432, EC 1.3.8.1). Catalysed by butyryl-CoA dehydrogenase: Arc42. Alternatively: Propanoyl-CoA + Oxygen <=> Propenoyl-CoA + Hydrogen peroxide (R12356, EC 1.3.3.6). Catalysed by acyl-CoA oxidase: 140755455.
Step 2: Propenoyl-CoA <=> 3-Hydroxypropionyl-CoA. 3-Hydroxypropionyl-CoA <=> Propenoyl-CoA + H2O (R03045, EC 4.2.1.17, 4.2.1.-). Catalysed by enoyl-CoA hydratase: Echs1; enoyl-CoA hydratase / long-chain 3-hydroxyacyl-CoA dehydrogenase: Mtpalpha; multifunctional beta-oxidation protein: 140754078.
Step 3: 3-Hydroxypropionyl-CoA <=> 3-Hydroxypropanoate. 3-Hydroxypropanoate + CoA <=> 3-Hydroxypropionyl-CoA + H2O (R03158, EC 3.1.2.4). Catalysed by 3-hydroxyisobutyryl-CoA hydrolase: Hibch (140750405).
Step 4: 3-Hydroxypropanoate <=> 3-Oxopropanoate. 3-Hydroxypropanoate + NAD+ <=> 3-Oxopropanoate + NADH + H+ (R01608, EC 1.1.1.59). Catalysed by 3-hydroxyisobutyrate/3-hydroxypropionate dehydrogenase: hibadh (140744104).
Step 5: 3-Oxopropanoate <=> Acetyl-CoA. 3-Oxopropanoate + CoA + NAD+ <=> Acetyl-CoA + CO2 + NADH + H+ (R00705, EC 1.2.1.18, 1.2.1.27). Catalysed by malonate-semialdehyde dehydrogenase (acetylating) / methylmalonate-semialdehyde dehydrogenase: 140742223. Alternatively: 3-Oxopropanoate + CoA + NADP+ <=> Acetyl-CoA + CO2 + NADPH + H+ (R00706, EC 1.2.1.18). Catalysed by malonate-semialdehyde dehydrogenase (acetylating) / methylmalonate-semialdehyde dehydrogenase: 140742223.

Heme biosynthesis, animals and fungi, glycine => heme (module M00868, complete in this genome)
Step 1: Glycine <=> 5-Aminolevulinate. Succinyl-CoA + Glycine <=> 5-Aminolevulinate + CoA + CO2 (R00830, EC 2.3.1.37). Catalysed by 5-aminolevulinate synthase: Alas (140750044).
Step 2: 5-Aminolevulinate <=> Porphobilinogen. 2 5-Aminolevulinate <=> Porphobilinogen + 2 H2O (R00036, EC 4.2.1.24). Catalysed by porphobilinogen synthase: Pbgs (140747018).
